One subsystem of Brevundimonas-naejangsanensis (paromita98/RECONSTRUCTION-OF-GENOME-SCALE-METABOLIC-MODEL), a genome-scale metabolic model of Brevundimonas naejangsanensis: 3 reactions and 4 genes.

1. 3-oxoadipate:NAD+ oxidoreductase, EC 1.3.1.32
   H+ + NADH + Maleylacetate -> NAD + 3-Oxoadipate  (cytosol)
   Genes: NZ_CP032707_1_1326563_1327969 or NZ_CP032707_1_153547_152096 or NZ_CP032707_1_1634255_1632834 or NZ_CP032707_1_2027115_2025856

2. 3-oxoadipate:NADP+ oxidoreductase, EC 1.3.1.32
   H+ + NADPH + Maleylacetate -> NADP + 3-Oxoadipate  (cytosol)
   Genes: NZ_CP032707_1_1326563_1327969 or NZ_CP032707_1_153547_152096 or NZ_CP032707_1_1634255_1632834 or NZ_CP032707_1_2027115_2025856

3. maleylacetate reductase, EC 1.3.1.32
   H+ + NADH + 5-Methylmaleylacetate -> NAD + 2-Methyl-3-oxoadipate  (cytosol)
   Genes: NZ_CP032707_1_1326563_1327969 or NZ_CP032707_1_153547_152096 or NZ_CP032707_1_1634255_1632834 or NZ_CP032707_1_2027115_2025856

Subsystem: pentachlorophenol degradation